blankName (saracardoso/Metabolic_Models): Acyl-CoA hydrolysis
Organism: Homo sapiens
62 reactions and 8 genes.

1. MAR00154, EC 3.1.2.2
   H2O + propanoyl-CoA → CoA + H+ + propanoate  (cytosol)
   Genes: ACOT7 or ACOT2 or ACOT9 or BAAT or ACOT4 or ACOT1 or ACOT6
   Evidence: PMID 11013297, 11013297

2. MAR00189, EC 3.1.2.2
   H2O + lauroyl-CoA → CoA + H+ + lauric acid  (cytosol)
   Genes: ACOT7 or ACOT2 or BAAT or ACOT4 or ACOT1 or ACOT6 Closed in the default model.

3. MAR00193, EC 3.1.2.2
   H2O + tridecanoyl-CoA → CoA + H+ + tridecylic acid  (cytosol)
   Genes: ACOT7 or ACOT2 or BAAT or ACOT4 or ACOT1 or ACOT6 Closed in the default model.

4. MAR00197, EC 3.1.2.2
   H2O + myristoyl-CoA → CoA + H+ + myristic acid  (cytosol)
   Genes: ACOT7 or ACOT2 or BAAT or ACOT4 or ACOT1 or ACOT6 Closed in the default model.

5. MAR00201, EC 3.1.2.2
   (9E)-tetradecenoyl-CoA + H2O → (9E)-tetradecenoic acid + CoA + H+  (cytosol)
   Genes: ACOT7 or ACOT2 or BAAT or ACOT4 or ACOT1 or ACOT6 Closed in the default model.

6. MAR00206, EC 3.1.2.2
   (7Z)-tetradecenoyl-CoA + H2O → (7Z)-tetradecenoic acid + CoA + H+  (cytosol)
   Genes: ACOT7 or ACOT2 or BAAT or ACOT4 or ACOT1 or ACOT6 Closed in the default model.

7. MAR00210, EC 3.1.2.2
   5-tetradecenoyl-CoA + H2O → CoA + H+ + physeteric acid  (cytosol)
   Genes: ACOT7 or ACOT2 or BAAT or ACOT4 or ACOT1 or ACOT6 Closed in the default model.

8. MAR00214, EC 3.1.2.2
   H2O + pentadecanoyl-CoA → CoA + H+ + pentadecylic acid  (cytosol)
   Genes: ACOT7 or ACOT2 or BAAT or ACOT4 or ACOT1 or ACOT6 Closed in the default model.

9. MAR00223, EC 3.1.2.2
   H2O + palmitoyl-CoA → CoA + H+ + palmitate  (cytosol)
   Genes: ACOT7 or ACOT2 or BAAT or ACOT4 or ACOT1 or ACOT6 Closed in the default model.

10. MAR00230, EC 3.1.2.2
   H2O + palmitoleoyl-CoA → CoA + H+ + palmitolate  (cytosol)
   Genes: ACOT7 or ACOT2 or BAAT or ACOT4 or ACOT1 or ACOT6 Closed in the default model.

11. MAR00234, EC 3.1.2.2
   7-hexadecenoyl-CoA + H2O → 7-palmitoleic acid + CoA + H+  (cytosol)
   Genes: ACOT7 or ACOT2 or BAAT or ACOT4 or ACOT1 or ACOT6 Closed in the default model.

12. MAR00238, EC 3.1.2.2
   H2O + heptadecanoyl-CoA → CoA + H+ + margaric acid  (cytosol)
   Genes: ACOT7 or ACOT2 or BAAT or ACOT4 or ACOT1 or ACOT6 Closed in the default model.

13. MAR00242, EC 3.1.2.2
   (10Z)-heptadecenoyl-CoA + H2O → (10Z)-heptadecenoic acid + CoA + H+  (cytosol)
   Genes: ACOT7 or ACOT2 or BAAT or ACOT4 or ACOT1 or ACOT6 Closed in the default model.

14. MAR00246, EC 3.1.2.2
   9-heptadecenoyl-CoA + H2O → 9-heptadecylenic acid + CoA + H+  (cytosol)
   Genes: ACOT7 or ACOT2 or BAAT or ACOT4 or ACOT1 or ACOT6 Closed in the default model.

15. MAR00250, EC 3.1.2.2
   H2O + stearoyl-CoA → CoA + H+ + stearate  (cytosol)
   Genes: ACOT7 or ACOT2 or BAAT or ACOT4 or ACOT1 or ACOT6
   Evidence: PMID 10092594, 9153233, 16103133, 16940157, 16103133, 16940157, 10578051, 16103133, 16940157, 16103133, 16940157, 16103133, 16940157, 16940157 Closed in the default model.

16. MAR00256, EC 3.1.2.2
   (13Z)-octadecenoyl-CoA + H2O → (13Z)-octadecenoic acid + CoA + H+  (cytosol)
   Genes: ACOT7 or ACOT2 or BAAT or ACOT4 or ACOT1 or ACOT6 Closed in the default model.

17. MAR00260, EC 3.1.2.2
   cis-vaccenoyl-CoA + H2O → cis-vaccenic acid + CoA + H+  (cytosol)
   Genes: ACOT7 or ACOT2 or BAAT or ACOT4 or ACOT1 or ACOT6 Closed in the default model.

18. MAR00264, EC 3.1.2.2
   H2O + oleoyl-CoA → CoA + H+ + oleate  (cytosol)
   Genes: ACOT7 or ACOT2 or BAAT or ACOT4 or ACOT1 or ACOT6 Closed in the default model.

19. MAR00268, EC 3.1.2.2
   (9E)-octadecenoyl-CoA + H2O → CoA + elaidate + H+  (cytosol)
   Genes: ACOT7 or ACOT2 or BAAT or ACOT4 or ACOT1 or ACOT6 Closed in the default model.

20. MAR00272, EC 3.1.2.2
   (7Z)-octadecenoyl-CoA + H2O → (7Z)-octadecenoic acid + CoA + H+  (cytosol)
   Genes: ACOT7 or ACOT2 or BAAT or ACOT4 or ACOT1 or ACOT6 Closed in the default model.

21. MAR00276, EC 3.1.2.2
   (6Z,9Z)-octadecadienoyl-CoA + H2O → (6Z,9Z)-octadecadienoic acid + CoA + H+  (cytosol)
   Genes: ACOT7 or ACOT2 or BAAT or ACOT4 or ACOT1 or ACOT6 Closed in the default model.

22. MAR00280, EC 3.1.2.2
   H2O + nonadecanoyl-CoA → CoA + H+ + nonadecylic acid  (cytosol)
   Genes: ACOT7 or ACOT2 or BAAT or ACOT4 or ACOT1 or ACOT6 Closed in the default model.

23. MAR00284, EC 3.1.2.2
   eicosanoyl-CoA + H2O → CoA + eicosanoate + H+  (cytosol)
   Genes: ACOT7 or ACOT2 or BAAT or ACOT4 or ACOT1 or ACOT6
   Evidence: PMID 10092594, 9153233, 16103133, 16940157, 16103133, 16940157, 10578051, 16103133, 16940157, 16103133, 16940157, 16103133, 16940157, 16940157 Closed in the default model.

24. MAR00290, EC 3.1.2.2
   (13Z)-eicosenoyl-CoA + H2O → (13Z)-eicosenoic acid + CoA + H+  (cytosol)
   Genes: ACOT7 or ACOT2 or BAAT or ACOT4 or ACOT1 or ACOT6 Closed in the default model.

25. MAR00294, EC 3.1.2.2
   (11Z)-eicosenoyl-CoA + H2O → cis-gondoic acid + CoA + H+  (cytosol)
   Genes: ACOT7 or ACOT2 or BAAT or ACOT4 or ACOT1 or ACOT6 Closed in the default model.

26. MAR00298, EC 3.1.2.2
   9-eicosenoyl-CoA + H2O → 9-eicosenoic acid + CoA + H+  (cytosol)
   Genes: ACOT7 or ACOT2 or BAAT or ACOT4 or ACOT1 or ACOT6 Closed in the default model.

27. MAR00302, EC 3.1.2.2
   (8Z,11Z)-eicosadienoyl-CoA + H2O → 8,11-eicosadienoic acid + CoA + H+  (cytosol)
   Genes: ACOT7 or ACOT2 or BAAT or ACOT4 or ACOT1 or ACOT6 Closed in the default model.

28. MAR00306, EC 3.1.2.2
   (5Z,8Z,11Z)-eicosatrienoyl-CoA + H2O → CoA + H+ + mead acid  (cytosol)
   Genes: ACOT7 or ACOT2 or BAAT or ACOT4 or ACOT1 or ACOT6 Closed in the default model.

29. MAR00310, EC 3.1.2.2
   H2O + heneicosanoyl-CoA → CoA + H+ + henicosanoic acid  (cytosol)
   Genes: ACOT7 or ACOT2 or BAAT or ACOT4 or ACOT1 or ACOT6 Closed in the default model.

30. MAR00314, EC 3.1.2.2
   docosanoyl-CoA + H2O → behenic acid + CoA + H+  (cytosol)
   Genes: ACOT7 or ACOT2 or BAAT or ACOT4 or ACOT1 or ACOT6
   Evidence: PMID 10092594, 9153233, 16103133, 16940157, 16103133, 16940157, 10578051, 16103133, 16940157, 16103133, 16940157, 16103133, 16940157, 16940157 Closed in the default model.

31. MAR00320, EC 3.1.2.2
   (13Z)-docosenoyl-CoA + H2O → cis-erucic acid + CoA + H+  (cytosol)
   Genes: ACOT7 or ACOT2 or BAAT or ACOT4 or ACOT1 or ACOT6 Closed in the default model.

32. MAR00324, EC 3.1.2.2
   (11Z)-docosenoyl-CoA + H2O → cis-cetoleic acid + CoA + H+  (cytosol)
   Genes: ACOT7 or ACOT2 or BAAT or ACOT4 or ACOT1 or ACOT6 Closed in the default model.

33. MAR00328, EC 3.1.2.2
   H2O + tricosanoyl-CoA → CoA + H+ + tricosanoic acid  (cytosol)
   Genes: ACOT7 or ACOT2 or BAAT or ACOT4 or ACOT1 or ACOT6 Closed in the default model.

34. MAR00332, EC 3.1.2.2
   H2O + tetracosanoyl-CoA → CoA + H+ + lignocerate  (cytosol)
   Genes: ACOT7 or ACOT2 or BAAT or ACOT4 or ACOT1 or ACOT6
   Evidence: PMID 10092594, 9153233, 16103133, 16940157, 16103133, 16940157, 10578051, 16103133, 16940157, 16103133, 16940157, 16103133, 16940157, 16940157 Closed in the default model.

35. MAR00338, EC 3.1.2.2
   (15Z)-tetracosenoyl-CoA + H2O → CoA + H+ + nervonic acid  (cytosol)
   Genes: ACOT7 or ACOT2 or BAAT or ACOT4 or ACOT1 or ACOT6 Closed in the default model.

36. MAR00342, EC 3.1.2.2
   H2O + hexacosanoyl-CoA → cerotic acid + CoA + H+  (cytosol)
   Genes: ACOT7 or ACOT2 or BAAT or ACOT4 or ACOT1 or ACOT6 Closed in the default model.

37. MAR00346, EC 3.1.2.2
   H2O + hexacosenoyl-CoA → CoA + H+ + ximenic acid  (cytosol)
   Genes: ACOT7 or ACOT2 or BAAT or ACOT4 or ACOT1 or ACOT6 Closed in the default model.

38. MAR00350, EC 3.1.2.2
   H2O + linolenoyl-CoA → CoA + H+ + linolenate  (cytosol)
   Genes: ACOT7 or ACOT2 or BAAT or ACOT4 or ACOT1 or ACOT6 Closed in the default model.

39. MAR00354, EC 3.1.2.2
   (6Z,9Z,12Z,15Z)-octadecatetraenoyl-CoA + H2O → CoA + H+ + stearidonic acid  (cytosol)
   Genes: ACOT7 or ACOT2 or BAAT or ACOT4 or ACOT1 or ACOT6 Closed in the default model.

40. MAR00358, EC 3.1.2.2
   (8Z,11Z,14Z,17Z)-eicosatetraenoyl-CoA + H2O → CoA + H+ + omega-3-arachidonic acid  (cytosol)
   Genes: ACOT7 or ACOT2 or BAAT or ACOT4 or ACOT1 or ACOT6 Closed in the default model.

41. MAR00362, EC 3.1.2.2
   (5Z,8Z,11Z,14Z,17Z)-eicosapentaenoyl-CoA + H2O → CoA + EPA + H+  (cytosol)
   Genes: ACOT7 or ACOT2 or BAAT or ACOT4 or ACOT1 or ACOT6 Closed in the default model.

42. MAR00366, EC 3.1.2.2
   (7Z,10Z,13Z,16Z,19Z)-docosapentaenoyl-CoA + H2O → CoA + DPA + H+  (cytosol)
   Genes: ACOT7 or ACOT2 or BAAT or ACOT4 or ACOT1 or ACOT6 Closed in the default model.

43. MAR00370, EC 3.1.2.2
   (9Z,12Z,15Z,18Z,21Z)-tetracosapentaenoyl-CoA + H2O → (9Z,12Z,15Z,18Z,21Z)-TPA + CoA + H+  (cytosol)
   Genes: ACOT7 or ACOT2 or BAAT or ACOT4 or ACOT1 or ACOT6 Closed in the default model.

44. MAR00374, EC 3.1.2.2
   (6Z,9Z,12Z,15Z,18Z,21Z)-tetracosahexaenoyl-CoA + H2O → (6Z,9Z,12Z,15Z,18Z,21Z)-THA + CoA + H+  (cytosol)
   Genes: ACOT7 or ACOT2 or BAAT or ACOT4 or ACOT1 or ACOT6 Closed in the default model.

45. MAR00378, EC 3.1.2.2
   (4Z,7Z,10Z,13Z,16Z,19Z)-docosahexaenoyl-CoA + H2O → CoA + DHA + H+  (cytosol)
   Genes: ACOT7 or ACOT2 or BAAT or ACOT4 or ACOT1 or ACOT6 Closed in the default model.

46. MAR00382, EC 3.1.2.2
   (11Z,14Z,17Z)-eicosatrienoyl-CoA + H2O → (11Z,14Z,17Z)-eicosatrienoic acid + CoA + H+  (cytosol)
   Genes: ACOT7 or ACOT2 or BAAT or ACOT4 or ACOT1 or ACOT6 Closed in the default model.

47. MAR00386, EC 3.1.2.2
   13,16,19-docosatrienoyl-CoA + H2O → 13,16,19-docosatrienoic acid + CoA + H+  (cytosol)
   Genes: ACOT7 or ACOT2 or BAAT or ACOT4 or ACOT1 or ACOT6 Closed in the default model.

48. MAR00390, EC 3.1.2.2
   10,13,16,19-docosatetraenoyl-CoA + H2O → 10,13,16,19-docosatetraenoic acid + CoA + H+  (cytosol)
   Genes: ACOT7 or ACOT2 or BAAT or ACOT4 or ACOT1 or ACOT6 Closed in the default model.

49. MAR00394, EC 3.1.2.2
   12,15,18,21-tetracosatetraenoyl-CoA + H2O → 12,15,18,21-tetracosatetraenoic acid + CoA + H+  (cytosol)
   Genes: ACOT7 or ACOT2 or BAAT or ACOT4 or ACOT1 or ACOT6 Closed in the default model.

50. MAR00398, EC 3.1.2.2
   H2O + linoleoyl-CoA → CoA + H+ + linoleate  (cytosol)
   Genes: ACOT7 or ACOT2 or BAAT or ACOT4 or ACOT1 or ACOT6 Closed in the default model.

51. MAR00402, EC 3.1.2.2
   gamma-linolenoyl-CoA + H2O → CoA + gamma-linolenate + H+  (cytosol)
   Genes: ACOT7 or ACOT2 or BAAT or ACOT4 or ACOT1 or ACOT6 Closed in the default model.

52. MAR00406, EC 3.1.2.2
   dihomo-gamma-linolenoyl-CoA + H2O → CoA + dihomo-gamma-linolenate + H+  (cytosol)
   Genes: ACOT7 or ACOT2 or BAAT or ACOT4 or ACOT1 or ACOT6 Closed in the default model.

53. MAR00410, EC 3.1.2.2
   arachidonyl-CoA + H2O → arachidonate + CoA + H+  (cytosol)
   Genes: ACOT7 or ACOT2 or BAAT or ACOT4 or ACOT1 or ACOT6 Closed in the default model.

54. MAR00414, EC 3.1.2.2
   (7Z,10Z,13Z,16Z)-docosatetraenoyl-CoA + H2O → adrenic acid + CoA + H+  (cytosol)
   Genes: ACOT7 or ACOT2 or BAAT or ACOT4 or ACOT1 or ACOT6 Closed in the default model.

55. MAR00418, EC 3.1.2.2
   (9Z,12Z,15Z,18Z)-tetracosatetraenoyl-CoA + H2O → (9Z,12Z,15Z,18Z)-TTA + CoA + H+  (cytosol)
   Genes: ACOT7 or ACOT2 or BAAT or ACOT4 or ACOT1 or ACOT6 Closed in the default model.

56. MAR00422, EC 3.1.2.2
   (6Z,9Z,12Z,15Z,18Z)-tetracosapentaenoyl-CoA + H2O → (6Z,9Z,12Z,15Z,18Z)-TPA + CoA + H+  (cytosol)
   Genes: ACOT7 or ACOT2 or BAAT or ACOT4 or ACOT1 or ACOT6 Closed in the default model.

57. MAR00426, EC 3.1.2.2
   (4Z,7Z,10Z,13Z,16Z)-docosapentaenoyl-CoA + H2O → (4Z,7Z,10Z,13Z,16Z)-DPA + CoA + H+  (cytosol)
   Genes: ACOT7 or ACOT2 or BAAT or ACOT4 or ACOT1 or ACOT6 Closed in the default model.

58. MAR00430, EC 3.1.2.2
   (11Z,14Z)-eicosadienoyl-CoA + H2O → (11Z,14Z)-eicosadienoic acid + CoA + H+  (cytosol)
   Genes: ACOT7 or ACOT2 or BAAT or ACOT4 or ACOT1 or ACOT6 Closed in the default model.

59. MAR00434, EC 3.1.2.2
   (13Z,16Z)-docosadienoyl-CoA + H2O → (13Z,16Z)-docosadienoic acid + CoA + H+  (cytosol)
   Genes: ACOT7 or ACOT2 or BAAT or ACOT4 or ACOT1 or ACOT6 Closed in the default model.

60. MAR00438, EC 3.1.2.2
   10,13,16-docosatrienoyl-CoA + H2O → 10,13,16-docosatriynoic acid + CoA + H+  (cytosol)
   Genes: ACOT7 or ACOT2 or BAAT or ACOT4 or ACOT1 or ACOT6 Closed in the default model.

61. MAR03475, EC 3.1.2.27
   acetyl-CoA + H2O → acetate + CoA + H+  (peroxisome)
   Genes: ACOT8
   Evidence: PMID 10092594, 16756494

62. MAR03477
   formyl-CoA + H2O → CoA + formate + H+  (cytosol)
   Evidence: PMID 9166898

Genes: ACOT7, ACOT2, ACOT9, BAAT, ACOT4, ACOT1, ACOT6, ACOT8